One subsystem of EMBL GEMs Acetivibrio cellulolyticus CD2, a genome-scale metabolic model of Acetivibrio cellulolyticus CD2: 28 reactions and 22 genes.
The model file names no subsystems; reactions are grouped by the subsystem or pathway that their identifiers have in BiGG, VMH, KEGG or MetaCyc, so a group may be only a fragment of its pathway.

1. Acetylornithine deacetylase, EC 3.5.1.16
   N2-Acetyl-L-ornithine + H2O => Acetate + Ornithine  (cytosol)
   Genes: WP_010251544.1

2. Ornithine carbamoyltransferase, EC 2.1.3.3
   Carbamoyl phosphate + Ornithine <=> L-Citrulline + H+ + Phosphate  (cytosol)
   Genes: WP_010245939.1

3. Argininosuccinate synthase, EC 6.3.4.5
   L-Aspartate + ATP + L-Citrulline => AMP + N(omega)-(L-Arginino)succinate + H+ + Diphosphate  (cytosol)
   Genes: WP_010251683.1

4. Argininosuccinate lyase, EC 4.3.2.1
   N(omega)-(L-Arginino)succinate <=> L-Arginine + Fumarate  (cytosol)
   Genes: WP_010251682.1

5. Arginine decarboxylase, EC 4.1.1.19
   L-Arginine + H+ => Agmatine + CO2  (cytosol)
   Genes: WP_026073716.1

6. Agmatinase, EC 3.5.3.11
   Agmatine + H2O => Putrescine + Urea  (cytosol)
   Genes: WP_010243595.1

7. Spermidine synthase, EC 2.5.1.16
   S-Adenosylmethioninamine + Putrescine => 5-Methylthioadenosine + H+ + Spermidine  (cytosol)
   Genes: WP_010243594.1 or WP_010681218.1

8. 5  methylthioadenosine phosphorylase, EC 2.4.2.28
   5-Methylthioadenosine + Phosphate => Adenine + 5-Methylthio-5-deoxy-D-ribose 1-phosphate  (cytosol)
   Genes: WP_010252763.1

9. 5-methylthioribose-1-phosphate isomerase, EC 5.3.1.23
   5-Methylthio-5-deoxy-D-ribose 1-phosphate <=> 5-Methylthio-5-deoxy-D-ribulose 1-phosphate  (cytosol)
   Genes: WP_010252760.1

10. 5-Methylthio-5-deoxy-D-ribulose 1-phosphate dehydratase, EC 4.2.1.109
   5-Methylthio-5-deoxy-D-ribulose 1-phosphate => H2O + 2,3-diketo-5-methylthio-1-phosphopentane  (cytosol)

11. 2,3-diketo-5-methylthio-1-phosphopentane degradation reaction
   H2O + O2 + 2,3-diketo-5-methylthio-1-phosphopentane => Formate + 2 H+ + Phosphate + 2-keto-4-methylthiobutyrate  (cytosol)

12. 2-keto-4-methylthiobutyrate transamination, EC 2.6.1.5, 2.6.1.57
   L-Glutamate + 2-keto-4-methylthiobutyrate => 2-Oxoglutarate + L-Methionine  (cytosol)
   Genes: WP_010251870.1

13. Acetylornithine transaminase, EC 2.6.1.11
   N2-Acetyl-L-ornithine + 2-Oxoglutarate <=> N-Acetyl-L-glutamate 5-semialdehyde + L-Glutamate  (cytosol)
   Genes: WP_010244395.1 or WP_010250337.1

14. N-acetyl-g-glutamyl-phosphate reductase, EC 1.2.1.38
   N-Acetyl-L-glutamate 5-semialdehyde + NADP+ + Phosphate <=> N-Acetyl-L-glutamyl 5-phosphate + H+ + NADPH  (cytosol)
   Genes: WP_010245933.1

15. N-acetylornithine deacetylase
   N-Acetyl-L-glutamate 5-semialdehyde + H2O => Acetate + L-Glutamate 5-semialdehyde  (cytosol)
   Genes: WP_010251544.1

16. L-glutamate 5-semialdehyde dehydratase (spontaneous)
   L-Glutamate 5-semialdehyde => 1-Pyrroline-5-carboxylate + H+ + H2O  (cytosol)
   Genes: none (spontaneous)

17. Pyrroline-5-carboxylate reductase, EC 1.5.1.2
   1-Pyrroline-5-carboxylate + 2 H+ + NADPH => NADP+ + L-Proline  (cytosol)
   Genes: WP_010249877.1

18. Pyrroline-5-carboxylate reductase(nadh), EC 1.5.99.8
   1-Pyrroline-5-carboxylate + 2 H+ + NADH => NAD+ + L-Proline  (cytosol)
   Genes: WP_010249877.1

19. N-acetylglutamate synthase, EC 2.3.1.1
   Acetyl-CoA + L-Glutamate => N-Acetyl-L-glutamate + CoA + H+  (cytosol)
   Genes: WP_010251421.1

20. Acetylglutamate kinase, EC 2.7.2.8
   N-Acetyl-L-glutamate + ATP => N-Acetyl-L-glutamyl 5-phosphate + ADP  (cytosol)
   Genes: WP_010245935.1

21. Glutamate 5-kinase, EC 2.7.2.11
   ATP + L-Glutamate => ADP + L-Glutamate 5-phosphate  (cytosol)
   Genes: WP_010250583.1

22. Glutamate-5-semialdehyde dehydrogenase, EC 1.2.1.41
   L-Glutamate 5-phosphate + H+ + NADPH => L-Glutamate 5-semialdehyde + NADP+ + Phosphate  (cytosol)
   Genes: WP_010251271.1

23. Glutamate 5 semialdehyde dehydrogenase, EC 1.2.1.41
   L-Glutamate 5-phosphate + H+ + NADH => L-Glutamate 5-semialdehyde + NAD+ + Phosphate  (cytosol)
   Genes: WP_010251271.1

24. Ornithine transaminase, EC 2.6.1.13
   2-Oxoglutarate + Ornithine => L-Glutamate + L-Glutamate 5-semialdehyde  (cytosol)
   Genes: WP_010244395.1

25. 2 3 diketo 5 methylthio 1 phosphopentane degradation reaction
   3 H2O + 2,3-diketo-5-methylthio-1-phosphopentane => Formate + 6 H+ + Phosphate + 2-keto-4-methylthiobutyrate  (cytosol)

26. Ornithine Decarboxylase, EC 4.1.1.17
   H+ + Ornithine => CO2 + Putrescine  (cytosol)
   Genes: WP_026073716.1

27. Adenosylmethionine decarboxylase, EC 4.1.1.50
   S-Adenosyl-L-methionine + H+ => S-Adenosylmethioninamine + CO2  (cytosol)
   Genes: WP_010251330.1

28. Carbamoyl-phosphate synthase (glutamine-hydrolysing), EC 6.3.5.5
   2 ATP + L-Glutamine + H2O + Bicarbonate => 2 ADP + Carbamoyl phosphate + L-Glutamate + 2 H+ + Phosphate  (cytosol)
   Genes: WP_010252087.1 and WP_010252089.1

Genes: WP_010245935.1, WP_010251421.1, WP_010251544.1, WP_010244395.1, WP_010250337.1, WP_010251330.1, WP_010243595.1, WP_010245933.1, WP_026073716.1, WP_010251682.1, WP_010251683.1, WP_010252087.1, WP_010252089.1, WP_010251271.1, WP_010250583.1, WP_010252763.1, WP_010252760.1, WP_010245939.1, WP_010249877.1, WP_010243594.1, WP_010681218.1, WP_010251870.1

Subsystem: Arginine and proline metabolism